One subsystem of Lcrispatus_draftGEM_v4 (V-Varga/Vaginomics__GEMs_MCMM), a genome-scale metabolic model of an organism or community that the file does not name: 12 reactions and 10 genes.

1. succinate semialdehyde NAD oxidoreductase, EC 1.2.1.16, 1.2.1.24
   H2O + NAD + Succinate_semialdehyde <=> NADH + Succinate + H  (system)
   Genes: LCRIS_01661 or Lcrispatus_WP_061205187.1
   Rhea 13220; KEGG R00713
   Note: Included by getKEGGModelForOrganism (without HMMs)

2. succinate semialdehyde NADP oxidoreductase, EC 1.2.1.16, 1.2.1.79
   H2O + NADP + Succinate_semialdehyde <=> NADPH + Succinate + H  (system)
   Genes: LCRIS_01661 or Lcrispatus_WP_061205187.1
   Rhea 13216; KEGG R00714
   Note: Included by getKEGGModelForOrganism (without HMMs)

3. succinate ferricytochrome c oxidoreductase, EC 1.3.2.4
   Succinate + 2 Ferricytochrome_c <=> Fumarate + 2 Ferrocytochrome_c  (system)
   Genes: Lcrispatus_WP_005720301.1
   KEGG R13137
   Note: Included by getKEGGModelForOrganism (using HMMs)

4. butanal NAD oxidoreductase CoA acylating, EC 1.2.1.10, 1.2.1.57, 1.2.1.87
   NAD + CoA + Butanal <=> NADH + H + Butanoyl_CoA  (system)
   Genes: LCRIS_00464 or Lcrispatus_WP_158181726.1
   Rhea 22971; KEGG R01172
   Note: Included by getKEGGModelForOrganism (without HMMs)

5. acetyl CoA acetoacetyl CoA C acetyltransferase thioester hydrolysing carboxymethyl forming, EC 2.3.3.10
   CoA + S 3 Hydroxy 3 methylglutaryl CoA <=> H2O + Acetyl_CoA + Acetoacetyl_CoA  (system)
   Genes: LCRIS_00632 or Lcrispatus_WP_158181765.1
   Rhea 10191; KEGG R01978
   Note: Included by getKEGGModelForOrganism (without HMMs)

6. acetyl CoA acetyl CoA C acetyltransferase, EC 2.3.1.16, 2.3.1.9
   2 Acetyl_CoA <=> CoA + Acetoacetyl_CoA  (system)
   Genes: LCRIS_00630 or Lcrispatus_WP_158181763.1
   Rhea 21039; KEGG R00238
   Note: Included by getKEGGModelForOrganism (without HMMs)

7. R 3 Hydroxybutanoate NAD oxidoreductase, EC 1.1.1.30
   NAD + R 3 Hydroxybutanoate <=> NADH + H + Acetoacetate  (system)
   Genes: Lcrispatus_WP_013086283.1
   Rhea 20524; KEGG R01361
   Note: Included by getKEGGModelForOrganism (using HMMs)

8. R Acetoin NAD oxidoreductase, EC 1.1.1.303
   NADH + H + Diacetyl => NAD + R Acetoin  (system)
   Genes: Lcrispatus_WP_013086283.1
   KEGG R02855
   Note: Included by getKEGGModelForOrganism (using HMMs)

9. R R Butane 2 3 diol NAD oxidoreductase, EC 1.1.1.4
   NAD + R R Butane 2 3 diol <=> NADH + H + R Acetoin  (system)
   Genes: Lcrispatus_WP_013086283.1
   Rhea 24343; KEGG R02946
   Note: Included by getKEGGModelForOrganism (using HMMs)

10. meso 2 3 butanediol NAD oxidoreductase R acetoin forming, EC 1.1.1.-
   NAD + meso 2 3 Butanediol <=> NADH + H + R Acetoin  (system)
   Genes: Lcrispatus_WP_013086283.1
   KEGG R10505
   Note: Included by getKEGGModelForOrganism (using HMMs)

11. S S Butane 2 3 diol NAD oxidoreductase, EC 1.1.1.76
   NAD + S S Butane 2 3 diol <=> NADH + H + S Acetoin  (system)
   Genes: Lcrispatus_WP_013086283.1
   Rhea 12187; KEGG R03707
   Note: Included by getKEGGModelForOrganism (using HMMs)

12. S acetoin NAD oxidoreductase, EC 1.1.1.304
   NADH + H + Diacetyl <=> NAD + S Acetoin  (system)
   Genes: Lcrispatus_WP_013086283.1
   Rhea 27289; KEGG R09078
   Note: Included by getKEGGModelForOrganism (using HMMs)

Genes: LCRIS_00630, Lcrispatus_WP_158181763.1, LCRIS_01661, Lcrispatus_WP_061205187.1, LCRIS_00464, Lcrispatus_WP_158181726.1, LCRIS_00632, Lcrispatus_WP_158181765.1, Lcrispatus_WP_013086283.1, Lcrispatus_WP_005720301.1

Subsystem: Butanoate metabolism